One subsystem of modelKMX_SOD (edkerk/pcSecYeastSpecies), a genome-scale metabolic model of an organism or community that the file does not name: 21468 reactions and 269 genes (part 34 of 97).
The model file names no subsystems; reactions are grouped by the subsystem or pathway that their identifiers have in BiGG, VMH, KEGG or MetaCyc, so a group may be only a fragment of its pathway.

5032. KLMA_20518_ERNG_FLIII_NG_Rot2p_complex ER Glycan trimming III
   4 H2O[endoplasmic reticulum] + KLMA_20518_G1M9 [endoplasmic reticulum] => 4 D-glucose[endoplasmic reticulum] + KLMA_20518_M9 [endoplasmic reticulum]

5033. KLMA_20518_ERNG_FLIV_NG_Mns1p_complex ER demanosylation I
   4 H2O[endoplasmic reticulum] + KLMA_20518_M9 [endoplasmic reticulum] => 4 D-mannose [endoplasmic reticulum] + KLMA_20518_M8 [endoplasmic reticulum]

5034. KLMA_20518_M8_COPII_TransM_ERGL1B_sec_Sec12p_Sar1p_Sec23p_Sec24p_Bet1p_Bos1p_complex Pre budding complex forming for soluble proteins
   H2O[endoplasmic reticulum] + GTP [endoplasmic reticulum] + KLMA_20518_M8 [endoplasmic reticulum] => H+[endoplasmic reticulum] + GDP [endoplasmic reticulum] + phosphate [endoplasmic reticulum] + KLMA_20518_M8_COP_coated [endoplasmic reticulum]

5035. KLMA_20518_M8_COPII_common_ERGLA_Sec12p_Sar1p_Sec23p_Sec24p_Erv29p COPII formation
   KLMA_20518_M8_COP_coated [endoplasmic reticulum] => KLMA 20518 M8 COP coated [cytoplasm]

5036. KLMA_20518_M8_COPII_common_ERGLA_Ypt1p_Uso1p_bug1p_Bet3p_Bet5p_Trs20p_Trs23p_Trs31p_Trs33p COPII fusion
   H2O [cytoplasm] + GTP [cytoplasm] + KLMA 20518 M8 COP coated [cytoplasm] => H+ [cytoplasm] + phosphate [cytoplasm] + GDP [cytoplasm] + KLMA 20518 M8[Golgi] [Golgi]

5037. KLMA 20518 M9 ERAD misfold sec Kar2p complex
   12 H2O[endoplasmic reticulum] + 12 ATP [endoplasmic reticulum] + KLMA_20518_M9 [endoplasmic reticulum] => 12 H+[endoplasmic reticulum] + 12 phosphate [endoplasmic reticulum] + 12 ADP [endoplasmic reticulum] + KLMA_20518_M9_misf [endoplasmic reticulum]

5038. KLMA_20518_M9_ER demanosylation_s_ERAD3A_sec_Mns1p_complex
   4 H2O[endoplasmic reticulum] + KLMA_20518_M9_misf_G1 [endoplasmic reticulum] => 4 D-mannose [endoplasmic reticulum] + KLMA_20518_M9_misf_G2 [endoplasmic reticulum]

5039. KLMA_20518_M9_ERNG_FL_NG_Htm1p_Pdi1P complex ER demanosylation
   4 H2O[endoplasmic reticulum] + KLMA_20518_M9_misf_G2 [endoplasmic reticulum] => 4 D-mannose [endoplasmic reticulum] + KLMA_20518_M9_misf_G3 [endoplasmic reticulum]

5040. KLMA 20518 M9 cycle accumulation sec acc kar2p complex
   120 H2O[endoplasmic reticulum] + 120 ATP [endoplasmic reticulum] + KLMA_20518_M9_misf2 [endoplasmic reticulum] => 120 H+[endoplasmic reticulum] + 120 phosphate [endoplasmic reticulum] + 120 ADP [endoplasmic reticulum] + KLMA_20518_M9_misfolding_acc [endoplasmic reticulum]

5041. KLMA 20562 ERAD misfold sec Kar2p complex
   6 H2O[endoplasmic reticulum] + 6 ATP [endoplasmic reticulum] + KLMA_20562 [endoplasmic reticulum] => 6 H+[endoplasmic reticulum] + 6 phosphate [endoplasmic reticulum] + 6 ADP [endoplasmic reticulum] + KLMA_20562_misf [endoplasmic reticulum]

5042. KLMA 20562 cycle accumulation sec acc kar2p complex
   60 H2O[endoplasmic reticulum] + 60 ATP [endoplasmic reticulum] + KLMA_20562_misf2 [endoplasmic reticulum] => 60 H+[endoplasmic reticulum] + 60 phosphate [endoplasmic reticulum] + 60 ADP [endoplasmic reticulum] + KLMA_20562_misfolding_acc [endoplasmic reticulum]

5043. KLMA_20562_s_COPII_normal_ERGL1A_sec_Sec12p_Sar1p_Sec23p_Sec24p_Erv29p_Bet1p_Bos1p_complex Pre budding complex forming for soluble proteins
   H2O[endoplasmic reticulum] + GTP [endoplasmic reticulum] + KLMA_20562 [endoplasmic reticulum] => H+[endoplasmic reticulum] + GDP [endoplasmic reticulum] + phosphate [endoplasmic reticulum] + KLMA_20562_COP_coated [endoplasmic reticulum]

5044. KLMA_20562_COPII_common_ERGLA_Sec12p_Sar1p_Sec23p_Sec24p_Erv29p COPII formation
   KLMA_20562_COP_coated [endoplasmic reticulum] => KLMA 20562 COP coated [cytoplasm]

5045. KLMA_20562_COPII_common_ERGLA_Ypt1p_Uso1p_bug1p_Bet3p_Bet5p_Trs20p_Trs23p_Trs31p_Trs33p COPII fusion
   H2O [cytoplasm] + GTP [cytoplasm] + KLMA 20562 COP coated [cytoplasm] => H+ [cytoplasm] + phosphate [cytoplasm] + GDP [cytoplasm] + KLMA_20562[Golgi] [Golgi]

5046. KLMA_20667_DSB_PDI_BIP_NEFS_complex Formation of folding complex with Kar2ATP and disulfide bond formation
   13.775 H2O[endoplasmic reticulum] + 13.775 ATP [endoplasmic reticulum] + KLMA_20667 [endoplasmic reticulum] => 13.775 H+[endoplasmic reticulum] + 13.775 phosphate [endoplasmic reticulum] + 13.775 ADP [endoplasmic reticulum] + KLMA_20667_Kar2ATPcplx [endoplasmic reticulum]

5047. KLMA_20667_DSB_ERNG_FLI_NG_Cwh41p_complex ER Glycan trimming I
   5 H2O[endoplasmic reticulum] + KLMA_20667_DSB_G3M9 [endoplasmic reticulum] => 5 D-glucose[endoplasmic reticulum] + KLMA_20667_DSB_G2M9 [endoplasmic reticulum]

5048. KLMA_20667_DSB_ERNG_FLII_NG_Rot2p_complex ER Glycan trimming II
   5 H2O[endoplasmic reticulum] + KLMA_20667_DSB_G2M9 [endoplasmic reticulum] => 5 D-glucose[endoplasmic reticulum] + KLMA_20667_DSB_G1M9 [endoplasmic reticulum]

5049. KLMA_20667_DSB_ERNG_FLIII_NG_Rot2p_complex ER Glycan trimming III
   5 H2O[endoplasmic reticulum] + KLMA_20667_DSB_G1M9 [endoplasmic reticulum] => 5 D-glucose[endoplasmic reticulum] + KLMA_20667_DSB_M9 [endoplasmic reticulum]

5050. KLMA_20667_DSB_ERNG_FLIV_NG_Mns1p_complex ER demanosylation I
   5 H2O[endoplasmic reticulum] + KLMA_20667_DSB_M9 [endoplasmic reticulum] => 5 D-mannose [endoplasmic reticulum] + KLMA_20667_DSB_M8 [endoplasmic reticulum]

5051. KLMA_20667_DSB_M8_s_COPII_normal_ERGL1A_sec_Sec12p_Sar1p_Sec23p_Sec24p_Erv29p_Bet1p_Bos1p_complex Pre budding complex forming for soluble proteins
   H2O[endoplasmic reticulum] + GTP [endoplasmic reticulum] + KLMA_20667_DSB_M8 [endoplasmic reticulum] => H+[endoplasmic reticulum] + GDP [endoplasmic reticulum] + phosphate [endoplasmic reticulum] + KLMA_20667_DSB_M8_COP_coated [endoplasmic reticulum]

5052. KLMA_20667_DSB_M8_COPII_common_ERGLA_Sec12p_Sar1p_Sec23p_Sec24p_Erv29p COPII formation
   KLMA_20667_DSB_M8_COP_coated [endoplasmic reticulum] => KLMA 20667 DSB M8 COP coated [cytoplasm]

5053. KLMA_20667_DSB_M8_COPII_common_ERGLA_Ypt1p_Uso1p_bug1p_Bet3p_Bet5p_Trs20p_Trs23p_Trs31p_Trs33p COPII fusion
   H2O [cytoplasm] + GTP [cytoplasm] + KLMA 20667 DSB M8 COP coated [cytoplasm] => H+ [cytoplasm] + phosphate [cytoplasm] + GDP [cytoplasm] + KLMA 20667 DSB M8[Golgi] [Golgi]

5054. KLMA 20667 DSB M9 ERAD misfold sec Kar2p complex
   14 H2O[endoplasmic reticulum] + 14 ATP [endoplasmic reticulum] + KLMA_20667_DSB_M9 [endoplasmic reticulum] => 14 H+[endoplasmic reticulum] + 14 phosphate [endoplasmic reticulum] + 14 ADP [endoplasmic reticulum] + KLMA_20667_DSB_M9_misf [endoplasmic reticulum]

5055. KLMA 30141 ERAD misfold sec Kar2p complex
   5 H2O[endoplasmic reticulum] + 5 ATP [endoplasmic reticulum] + KLMA_30141 [endoplasmic reticulum] => 5 H+[endoplasmic reticulum] + 5 phosphate [endoplasmic reticulum] + 5 ADP [endoplasmic reticulum] + KLMA_30141_misf [endoplasmic reticulum]

5056. KLMA 30141 cycle accumulation sec acc kar2p complex
   50 H2O[endoplasmic reticulum] + 50 ATP [endoplasmic reticulum] + KLMA_30141_misf2 [endoplasmic reticulum] => 50 H+[endoplasmic reticulum] + 50 phosphate [endoplasmic reticulum] + 50 ADP [endoplasmic reticulum] + KLMA_30141_misfolding_acc [endoplasmic reticulum]

5057. KLMA_30141_COPII_TransM_ERGL1B_sec_Sec12p_Sar1p_Sec23p_Sec24p_Bet1p_Bos1p_complex Pre budding complex forming for soluble proteins
   H2O[endoplasmic reticulum] + GTP [endoplasmic reticulum] + KLMA_30141 [endoplasmic reticulum] => H+[endoplasmic reticulum] + GDP [endoplasmic reticulum] + phosphate [endoplasmic reticulum] + KLMA_30141_COP_coated [endoplasmic reticulum]

5058. KLMA_30141_COPII_common_ERGLA_Sec12p_Sar1p_Sec23p_Sec24p_Erv29p COPII formation
   KLMA_30141_COP_coated [endoplasmic reticulum] => KLMA 30141 COP coated [cytoplasm]

5059. KLMA_30141_COPII_common_ERGLA_Ypt1p_Uso1p_bug1p_Bet3p_Bet5p_Trs20p_Trs23p_Trs31p_Trs33p COPII fusion
   H2O [cytoplasm] + GTP [cytoplasm] + KLMA 30141 COP coated [cytoplasm] => H+ [cytoplasm] + phosphate [cytoplasm] + GDP [cytoplasm] + KLMA_30141[Golgi] [Golgi]

5060. KLMA 30248 ERAD misfold sec Kar2p complex
   5 H2O[endoplasmic reticulum] + 5 ATP [endoplasmic reticulum] + KLMA_30248 [endoplasmic reticulum] => 5 H+[endoplasmic reticulum] + 5 phosphate [endoplasmic reticulum] + 5 ADP [endoplasmic reticulum] + KLMA_30248_misf [endoplasmic reticulum]

5061. KLMA 30248 cycle accumulation sec acc kar2p complex
   50 H2O[endoplasmic reticulum] + 50 ATP [endoplasmic reticulum] + KLMA_30248_misf2 [endoplasmic reticulum] => 50 H+[endoplasmic reticulum] + 50 phosphate [endoplasmic reticulum] + 50 ADP [endoplasmic reticulum] + KLMA_30248_misfolding_acc [endoplasmic reticulum]

5062. KLMA_30248_s_COPII_normal_ERGL1A_sec_Sec12p_Sar1p_Sec23p_Sec24p_Erv29p_Bet1p_Bos1p_complex Pre budding complex forming for soluble proteins
   H2O[endoplasmic reticulum] + GTP [endoplasmic reticulum] + KLMA_30248 [endoplasmic reticulum] => H+[endoplasmic reticulum] + GDP [endoplasmic reticulum] + phosphate [endoplasmic reticulum] + KLMA_30248_COP_coated [endoplasmic reticulum]

5063. KLMA_30248_COPII_common_ERGLA_Sec12p_Sar1p_Sec23p_Sec24p_Erv29p COPII formation
   KLMA_30248_COP_coated [endoplasmic reticulum] => KLMA 30248 COP coated [cytoplasm]

5064. KLMA_30248_COPII_common_ERGLA_Ypt1p_Uso1p_bug1p_Bet3p_Bet5p_Trs20p_Trs23p_Trs31p_Trs33p COPII fusion
   H2O [cytoplasm] + GTP [cytoplasm] + KLMA 30248 COP coated [cytoplasm] => H+ [cytoplasm] + phosphate [cytoplasm] + GDP [cytoplasm] + KLMA_30248[Golgi] [Golgi]

5065. KLMA 30417 ERAD misfold sec Kar2p complex
   15 H2O[endoplasmic reticulum] + 15 ATP [endoplasmic reticulum] + KLMA_30417 [endoplasmic reticulum] => 15 H+[endoplasmic reticulum] + 15 phosphate [endoplasmic reticulum] + 15 ADP [endoplasmic reticulum] + KLMA_30417_misf [endoplasmic reticulum]

5066. KLMA 30417 cycle accumulation sec acc kar2p complex
   150 H2O[endoplasmic reticulum] + 150 ATP [endoplasmic reticulum] + KLMA_30417_misf2 [endoplasmic reticulum] => 150 H+[endoplasmic reticulum] + 150 phosphate [endoplasmic reticulum] + 150 ADP [endoplasmic reticulum] + KLMA_30417_misfolding_acc [endoplasmic reticulum]

5067. KLMA_30417_s_COPII_normal_ERGL1A_sec_Sec12p_Sar1p_Sec23p_Sec24p_Erv29p_Bet1p_Bos1p_complex Pre budding complex forming for soluble proteins
   H2O[endoplasmic reticulum] + GTP [endoplasmic reticulum] + KLMA_30417 [endoplasmic reticulum] => H+[endoplasmic reticulum] + GDP [endoplasmic reticulum] + phosphate [endoplasmic reticulum] + KLMA_30417_COP_coated [endoplasmic reticulum]

5068. KLMA_30417_COPII_common_ERGLA_Sec12p_Sar1p_Sec23p_Sec24p_Erv29p COPII formation
   KLMA_30417_COP_coated [endoplasmic reticulum] => KLMA 30417 COP coated [cytoplasm]

5069. KLMA_30417_COPII_common_ERGLA_Ypt1p_Uso1p_bug1p_Bet3p_Bet5p_Trs20p_Trs23p_Trs31p_Trs33p COPII fusion
   H2O [cytoplasm] + GTP [cytoplasm] + KLMA 30417 COP coated [cytoplasm] => H+ [cytoplasm] + phosphate [cytoplasm] + GDP [cytoplasm] + KLMA_30417[Golgi] [Golgi]

5070. KLMA_80362_GPI_the luminal part of the protein is attached to a GPI anchor via a phosphoethanolaminethe luminal part of the protein is attached to a GPI anchor via a phosphoethanolamine_GPIR_complex
   6-O-2-O-((2-aminoethyl)phosphoryl)-alpha-D-mannosyl-(1-2)-{alpha-D-mannosyl-2-O-((2-aminoethyl)phosphoryl)-(1-2)-alpha-D-mannosyl-(1-6)-2-O-((2-aminoethyl)phosphoryl)-alpha-D-mannosyl-(1-4)-alpha-D-glucosaminyl}-O-acyl-1-phosphatidyl-1D-myo-inositol [endoplasmic reticulum] + KLMA_80362 [endoplasmic reticulum] => H2O[endoplasmic reticulum] + KLMA_80362_GPI_G1 [endoplasmic reticulum]

5071. KLMA_80362_GPI_removes the acyl chain from the inositol_Bst1p
   KLMA_80362_GPI_G1 [endoplasmic reticulum] => palmitate [endoplasmic reticulum membrane] + KLMA_80362_GPI_G2 [endoplasmic reticulum]

5072. KLMA_80362_GPI_removal of the unsaturated acyl chain at the sn-2 position of diacylglycerol to form lyso-GPI_Per1p
   H2O[endoplasmic reticulum] + KLMA_80362_GPI_G2 [endoplasmic reticulum] => oleate [endoplasmic reticulum] + KLMA_80362_GPI_G3 [endoplasmic reticulum]

5073. KLMA 30483 ERAD misfold sec Kar2p complex
   8 H2O[endoplasmic reticulum] + 8 ATP [endoplasmic reticulum] + KLMA_30483 [endoplasmic reticulum] => 8 H+[endoplasmic reticulum] + 8 phosphate [endoplasmic reticulum] + 8 ADP [endoplasmic reticulum] + KLMA_30483_misf [endoplasmic reticulum]

5074. KLMA 30483 cycle accumulation sec acc kar2p complex
   80 H2O[endoplasmic reticulum] + 80 ATP [endoplasmic reticulum] + KLMA_30483_misf2 [endoplasmic reticulum] => 80 H+[endoplasmic reticulum] + 80 phosphate [endoplasmic reticulum] + 80 ADP [endoplasmic reticulum] + KLMA_30483_misfolding_acc [endoplasmic reticulum]

5075. KLMA_30483_COPII_TransM_ERGL1B_sec_Sec12p_Sar1p_Sec23p_Sec24p_Bet1p_Bos1p_complex Pre budding complex forming for soluble proteins
   H2O[endoplasmic reticulum] + GTP [endoplasmic reticulum] + KLMA_30483 [endoplasmic reticulum] => H+[endoplasmic reticulum] + GDP [endoplasmic reticulum] + phosphate [endoplasmic reticulum] + KLMA_30483_COP_coated [endoplasmic reticulum]

5076. KLMA_30483_COPII_common_ERGLA_Sec12p_Sar1p_Sec23p_Sec24p_Erv29p COPII formation
   KLMA_30483_COP_coated [endoplasmic reticulum] => KLMA 30483 COP coated [cytoplasm]

5077. KLMA_30483_COPII_common_ERGLA_Ypt1p_Uso1p_bug1p_Bet3p_Bet5p_Trs20p_Trs23p_Trs31p_Trs33p COPII fusion
   H2O [cytoplasm] + GTP [cytoplasm] + KLMA 30483 COP coated [cytoplasm] => H+ [cytoplasm] + phosphate [cytoplasm] + GDP [cytoplasm] + KLMA_30483[Golgi] [Golgi]

5078. KLMA_30502_OG_M1_ERNG_FLI_NG_Cwh41p_complex ER Glycan trimming I
   5 H2O[endoplasmic reticulum] + KLMA_30502_OG_M1_G3M9 [endoplasmic reticulum] => 5 D-glucose[endoplasmic reticulum] + KLMA_30502_OG_M1_G2M9 [endoplasmic reticulum]

5079. KLMA_30502_OG_M1_ERNG_FLII_NG_Rot2p_complex ER Glycan trimming II
   5 H2O[endoplasmic reticulum] + KLMA_30502_OG_M1_G2M9 [endoplasmic reticulum] => 5 D-glucose[endoplasmic reticulum] + KLMA_30502_OG_M1_G1M9 [endoplasmic reticulum]

5080. KLMA_30502_OG_M1_ERNG_FLIII_NG_Rot2p_complex ER Glycan trimming III
   5 H2O[endoplasmic reticulum] + KLMA_30502_OG_M1_G1M9 [endoplasmic reticulum] => 5 D-glucose[endoplasmic reticulum] + KLMA_30502_OG_M1_M9 [endoplasmic reticulum]

5081. KLMA_30502_OG_M1_ERNG_FLIV_NG_Mns1p_complex ER demanosylation I
   5 H2O[endoplasmic reticulum] + KLMA_30502_OG_M1_M9 [endoplasmic reticulum] => 5 D-mannose [endoplasmic reticulum] + KLMA_30502_OG_M1_M8 [endoplasmic reticulum]

5082. KLMA_30502_OG_M1_M8_COPII_TransM_ERGL1B_sec_Sec12p_Sar1p_Sec23p_Sec24p_Bet1p_Bos1p_complex Pre budding complex forming for soluble proteins
   H2O[endoplasmic reticulum] + GTP [endoplasmic reticulum] + KLMA_30502_OG_M1_M8 [endoplasmic reticulum] => H+[endoplasmic reticulum] + GDP [endoplasmic reticulum] + phosphate [endoplasmic reticulum] + KLMA_30502_OG_M1_M8_COP_coated [endoplasmic reticulum]

5083. KLMA_30502_OG_M1_M8_COPII_common_ERGLA_Sec12p_Sar1p_Sec23p_Sec24p_Erv29p COPII formation
   KLMA_30502_OG_M1_M8_COP_coated [endoplasmic reticulum] => KLMA 30502 OG M1 M8 COP coated [cytoplasm]

5084. KLMA_30502_OG_M1_M8_COPII_common_ERGLA_Ypt1p_Uso1p_bug1p_Bet3p_Bet5p_Trs20p_Trs23p_Trs31p_Trs33p COPII fusion
   H2O [cytoplasm] + GTP [cytoplasm] + KLMA 30502 OG M1 M8 COP coated [cytoplasm] => H+ [cytoplasm] + phosphate [cytoplasm] + GDP [cytoplasm] + KLMA 30502 OG M1 M8[Golgi] [Golgi]

5085. KLMA 30502 OG M1 M9 ERAD misfold sec Kar2p complex
   25 H2O[endoplasmic reticulum] + 25 ATP [endoplasmic reticulum] + KLMA_30502_OG_M1_M9 [endoplasmic reticulum] => 25 H+[endoplasmic reticulum] + 25 phosphate [endoplasmic reticulum] + 25 ADP [endoplasmic reticulum] + KLMA_30502_OG_M1_M9_misf [endoplasmic reticulum]

5086. KLMA_30502_OG_M1_M9_ER demanosylation_s_ERAD3A_sec_Mns1p_complex
   5 H2O[endoplasmic reticulum] + KLMA_30502_OG_M1_M9_misf_G1 [endoplasmic reticulum] => 5 D-mannose [endoplasmic reticulum] + KLMA_30502_OG_M1_M9_misf_G2 [endoplasmic reticulum]

5087. KLMA_30502_OG_M1_M9_ERNG_FL_NG_Htm1p_Pdi1P complex ER demanosylation
   5 H2O[endoplasmic reticulum] + KLMA_30502_OG_M1_M9_misf_G2 [endoplasmic reticulum] => 5 D-mannose [endoplasmic reticulum] + KLMA_30502_OG_M1_M9_misf_G3 [endoplasmic reticulum]

5088. KLMA 30502 OG M1 M9 cycle accumulation sec acc kar2p complex
   250 H2O[endoplasmic reticulum] + 250 ATP [endoplasmic reticulum] + KLMA_30502_OG_M1_M9_misf2 [endoplasmic reticulum] => 250 H+[endoplasmic reticulum] + 250 phosphate [endoplasmic reticulum] + 250 ADP [endoplasmic reticulum] + KLMA_30502_OG_M1_M9_misfolding_acc [endoplasmic reticulum]

5089. KLMA_30512_ERNG_FLI_NG_Cwh41p_complex ER Glycan trimming I
   H2O[endoplasmic reticulum] + KLMA_30512_G3M9 [endoplasmic reticulum] => D-glucose[endoplasmic reticulum] + KLMA_30512_G2M9 [endoplasmic reticulum]

5090. KLMA_30512_ERNG_FLII_NG_Rot2p_complex ER Glycan trimming II
   H2O[endoplasmic reticulum] + KLMA_30512_G2M9 [endoplasmic reticulum] => D-glucose[endoplasmic reticulum] + KLMA_30512_G1M9 [endoplasmic reticulum]

5091. KLMA_30512_ERNG_FLIII_NG_Rot2p_complex ER Glycan trimming III
   H2O[endoplasmic reticulum] + KLMA_30512_G1M9 [endoplasmic reticulum] => D-glucose[endoplasmic reticulum] + KLMA_30512_M9 [endoplasmic reticulum]

5092. KLMA_30512_ERNG_FLIV_NG_Mns1p_complex ER demanosylation I
   H2O[endoplasmic reticulum] + KLMA_30512_M9 [endoplasmic reticulum] => D-mannose [endoplasmic reticulum] + KLMA_30512_M8 [endoplasmic reticulum]

5093. KLMA_30512_M8_COPII_TransM_ERGL1B_sec_Sec12p_Sar1p_Sec23p_Sec24p_Bet1p_Bos1p_complex Pre budding complex forming for soluble proteins
   H2O[endoplasmic reticulum] + GTP [endoplasmic reticulum] + KLMA_30512_M8 [endoplasmic reticulum] => H+[endoplasmic reticulum] + GDP [endoplasmic reticulum] + phosphate [endoplasmic reticulum] + KLMA_30512_M8_COP_coated [endoplasmic reticulum]

5094. KLMA_30512_M8_COPII_common_ERGLA_Sec12p_Sar1p_Sec23p_Sec24p_Erv29p COPII formation
   KLMA_30512_M8_COP_coated [endoplasmic reticulum] => KLMA 30512 M8 COP coated [cytoplasm]

5095. KLMA_30512_M8_COPII_common_ERGLA_Ypt1p_Uso1p_bug1p_Bet3p_Bet5p_Trs20p_Trs23p_Trs31p_Trs33p COPII fusion
   H2O [cytoplasm] + GTP [cytoplasm] + KLMA 30512 M8 COP coated [cytoplasm] => H+ [cytoplasm] + phosphate [cytoplasm] + GDP [cytoplasm] + KLMA 30512 M8[Golgi] [Golgi]

5096. KLMA 30512 M9 ERAD misfold sec Kar2p complex
   8 H2O[endoplasmic reticulum] + 8 ATP [endoplasmic reticulum] + KLMA_30512_M9 [endoplasmic reticulum] => 8 H+[endoplasmic reticulum] + 8 phosphate [endoplasmic reticulum] + 8 ADP [endoplasmic reticulum] + KLMA_30512_M9_misf [endoplasmic reticulum]

5097. KLMA_30512_M9_ER demanosylation_s_ERAD3A_sec_Mns1p_complex
   H2O[endoplasmic reticulum] + KLMA_30512_M9_misf_G1 [endoplasmic reticulum] => D-mannose [endoplasmic reticulum] + KLMA_30512_M9_misf_G2 [endoplasmic reticulum]

5098. KLMA_30512_M9_ERNG_FL_NG_Htm1p_Pdi1P complex ER demanosylation
   H2O[endoplasmic reticulum] + KLMA_30512_M9_misf_G2 [endoplasmic reticulum] => D-mannose [endoplasmic reticulum] + KLMA_30512_M9_misf_G3 [endoplasmic reticulum]

5099. KLMA 30512 M9 cycle accumulation sec acc kar2p complex
   80 H2O[endoplasmic reticulum] + 80 ATP [endoplasmic reticulum] + KLMA_30512_M9_misf2 [endoplasmic reticulum] => 80 H+[endoplasmic reticulum] + 80 phosphate [endoplasmic reticulum] + 80 ADP [endoplasmic reticulum] + KLMA_30512_M9_misfolding_acc [endoplasmic reticulum]

5100. KLMA_40137_ERNG_FLI_NG_Cwh41p_complex ER Glycan trimming I
   H2O[endoplasmic reticulum] + KLMA_40137_G3M9 [endoplasmic reticulum] => D-glucose[endoplasmic reticulum] + KLMA_40137_G2M9 [endoplasmic reticulum]

5101. KLMA_40137_ERNG_FLII_NG_Rot2p_complex ER Glycan trimming II
   H2O[endoplasmic reticulum] + KLMA_40137_G2M9 [endoplasmic reticulum] => D-glucose[endoplasmic reticulum] + KLMA_40137_G1M9 [endoplasmic reticulum]

5102. KLMA_40137_ERNG_FLIII_NG_Rot2p_complex ER Glycan trimming III
   H2O[endoplasmic reticulum] + KLMA_40137_G1M9 [endoplasmic reticulum] => D-glucose[endoplasmic reticulum] + KLMA_40137_M9 [endoplasmic reticulum]

5103. KLMA_40137_ERNG_FLIV_NG_Mns1p_complex ER demanosylation I
   H2O[endoplasmic reticulum] + KLMA_40137_M9 [endoplasmic reticulum] => D-mannose [endoplasmic reticulum] + KLMA_40137_M8 [endoplasmic reticulum]

5104. KLMA_40137_M8_COPII_TransM_ERGL1B_sec_Sec12p_Sar1p_Sec23p_Sec24p_Bet1p_Bos1p_complex Pre budding complex forming for soluble proteins
   H2O[endoplasmic reticulum] + GTP [endoplasmic reticulum] + KLMA_40137_M8 [endoplasmic reticulum] => H+[endoplasmic reticulum] + GDP [endoplasmic reticulum] + phosphate [endoplasmic reticulum] + KLMA_40137_M8_COP_coated [endoplasmic reticulum]

5105. KLMA_40137_M8_COPII_common_ERGLA_Sec12p_Sar1p_Sec23p_Sec24p_Erv29p COPII formation
   KLMA_40137_M8_COP_coated [endoplasmic reticulum] => KLMA 40137 M8 COP coated [cytoplasm]

5106. KLMA_40137_M8_COPII_common_ERGLA_Ypt1p_Uso1p_bug1p_Bet3p_Bet5p_Trs20p_Trs23p_Trs31p_Trs33p COPII fusion
   H2O [cytoplasm] + GTP [cytoplasm] + KLMA 40137 M8 COP coated [cytoplasm] => H+ [cytoplasm] + phosphate [cytoplasm] + GDP [cytoplasm] + KLMA 40137 M8[Golgi] [Golgi]

5107. KLMA 40137 M9 ERAD misfold sec Kar2p complex
   15 H2O[endoplasmic reticulum] + 15 ATP [endoplasmic reticulum] + KLMA_40137_M9 [endoplasmic reticulum] => 15 H+[endoplasmic reticulum] + 15 phosphate [endoplasmic reticulum] + 15 ADP [endoplasmic reticulum] + KLMA_40137_M9_misf [endoplasmic reticulum]

5108. KLMA_40137_M9_ER demanosylation_s_ERAD3A_sec_Mns1p_complex
   H2O[endoplasmic reticulum] + KLMA_40137_M9_misf_G1 [endoplasmic reticulum] => D-mannose [endoplasmic reticulum] + KLMA_40137_M9_misf_G2 [endoplasmic reticulum]

5109. KLMA_40137_M9_ERNG_FL_NG_Htm1p_Pdi1P complex ER demanosylation
   H2O[endoplasmic reticulum] + KLMA_40137_M9_misf_G2 [endoplasmic reticulum] => D-mannose [endoplasmic reticulum] + KLMA_40137_M9_misf_G3 [endoplasmic reticulum]

5110. KLMA 40137 M9 cycle accumulation sec acc kar2p complex
   150 H2O[endoplasmic reticulum] + 150 ATP [endoplasmic reticulum] + KLMA_40137_M9_misf2 [endoplasmic reticulum] => 150 H+[endoplasmic reticulum] + 150 phosphate [endoplasmic reticulum] + 150 ADP [endoplasmic reticulum] + KLMA_40137_M9_misfolding_acc [endoplasmic reticulum]

5111. KLMA 40289 ERAD misfold sec Kar2p complex
   4 H2O[endoplasmic reticulum] + 4 ATP [endoplasmic reticulum] + KLMA_40289 [endoplasmic reticulum] => 4 H+[endoplasmic reticulum] + 4 phosphate [endoplasmic reticulum] + 4 ADP [endoplasmic reticulum] + KLMA_40289_misf [endoplasmic reticulum]

5112. KLMA 40289 cycle accumulation sec acc kar2p complex
   40 H2O[endoplasmic reticulum] + 40 ATP [endoplasmic reticulum] + KLMA_40289_misf2 [endoplasmic reticulum] => 40 H+[endoplasmic reticulum] + 40 phosphate [endoplasmic reticulum] + 40 ADP [endoplasmic reticulum] + KLMA_40289_misfolding_acc [endoplasmic reticulum]

5113. KLMA_40289_s_COPII_normal_ERGL1A_sec_Sec12p_Sar1p_Sec23p_Sec24p_Erv29p_Bet1p_Bos1p_complex Pre budding complex forming for soluble proteins
   H2O[endoplasmic reticulum] + GTP [endoplasmic reticulum] + KLMA_40289 [endoplasmic reticulum] => H+[endoplasmic reticulum] + GDP [endoplasmic reticulum] + phosphate [endoplasmic reticulum] + KLMA_40289_COP_coated [endoplasmic reticulum]

5114. KLMA_40289_COPII_common_ERGLA_Sec12p_Sar1p_Sec23p_Sec24p_Erv29p COPII formation
   KLMA_40289_COP_coated [endoplasmic reticulum] => KLMA 40289 COP coated [cytoplasm]

5115. KLMA_40289_COPII_common_ERGLA_Ypt1p_Uso1p_bug1p_Bet3p_Bet5p_Trs20p_Trs23p_Trs31p_Trs33p COPII fusion
   H2O [cytoplasm] + GTP [cytoplasm] + KLMA 40289 COP coated [cytoplasm] => H+ [cytoplasm] + phosphate [cytoplasm] + GDP [cytoplasm] + KLMA_40289[Golgi] [Golgi]

5116. KLMA 40448 ERAD misfold sec Kar2p complex
   4 H2O[endoplasmic reticulum] + 4 ATP [endoplasmic reticulum] + KLMA_40448 [endoplasmic reticulum] => 4 H+[endoplasmic reticulum] + 4 phosphate [endoplasmic reticulum] + 4 ADP [endoplasmic reticulum] + KLMA_40448_misf [endoplasmic reticulum]

5117. KLMA 40448 cycle accumulation sec acc kar2p complex
   40 H2O[endoplasmic reticulum] + 40 ATP [endoplasmic reticulum] + KLMA_40448_misf2 [endoplasmic reticulum] => 40 H+[endoplasmic reticulum] + 40 phosphate [endoplasmic reticulum] + 40 ADP [endoplasmic reticulum] + KLMA_40448_misfolding_acc [endoplasmic reticulum]

5118. KLMA_40448_s_COPII_normal_ERGL1A_sec_Sec12p_Sar1p_Sec23p_Sec24p_Erv29p_Bet1p_Bos1p_complex Pre budding complex forming for soluble proteins
   H2O[endoplasmic reticulum] + GTP [endoplasmic reticulum] + KLMA_40448 [endoplasmic reticulum] => H+[endoplasmic reticulum] + GDP [endoplasmic reticulum] + phosphate [endoplasmic reticulum] + KLMA_40448_COP_coated [endoplasmic reticulum]

5119. KLMA_40448_COPII_common_ERGLA_Sec12p_Sar1p_Sec23p_Sec24p_Erv29p COPII formation
   KLMA_40448_COP_coated [endoplasmic reticulum] => KLMA 40448 COP coated [cytoplasm]

5120. KLMA_40448_COPII_common_ERGLA_Ypt1p_Uso1p_bug1p_Bet3p_Bet5p_Trs20p_Trs23p_Trs31p_Trs33p COPII fusion
   H2O [cytoplasm] + GTP [cytoplasm] + KLMA 40448 COP coated [cytoplasm] => H+ [cytoplasm] + phosphate [cytoplasm] + GDP [cytoplasm] + KLMA_40448[Golgi] [Golgi]

5121. KLMA_40481_OG_M1_ERNG_FLI_NG_Cwh41p_complex ER Glycan trimming I
   4 H2O[endoplasmic reticulum] + KLMA_40481_OG_M1_G3M9 [endoplasmic reticulum] => 4 D-glucose[endoplasmic reticulum] + KLMA_40481_OG_M1_G2M9 [endoplasmic reticulum]

5122. KLMA_40481_OG_M1_ERNG_FLII_NG_Rot2p_complex ER Glycan trimming II
   4 H2O[endoplasmic reticulum] + KLMA_40481_OG_M1_G2M9 [endoplasmic reticulum] => 4 D-glucose[endoplasmic reticulum] + KLMA_40481_OG_M1_G1M9 [endoplasmic reticulum]

5123. KLMA_40481_OG_M1_ERNG_FLIII_NG_Rot2p_complex ER Glycan trimming III
   4 H2O[endoplasmic reticulum] + KLMA_40481_OG_M1_G1M9 [endoplasmic reticulum] => 4 D-glucose[endoplasmic reticulum] + KLMA_40481_OG_M1_M9 [endoplasmic reticulum]

5124. KLMA_40481_OG_M1_ERNG_FLIV_NG_Mns1p_complex ER demanosylation I
   4 H2O[endoplasmic reticulum] + KLMA_40481_OG_M1_M9 [endoplasmic reticulum] => 4 D-mannose [endoplasmic reticulum] + KLMA_40481_OG_M1_M8 [endoplasmic reticulum]

5125. KLMA_40481_OG_M1_M8_s_COPII_normal_ERGL1A_sec_Sec12p_Sar1p_Sec23p_Sec24p_Erv29p_Bet1p_Bos1p_complex Pre budding complex forming for soluble proteins
   H2O[endoplasmic reticulum] + GTP [endoplasmic reticulum] + KLMA_40481_OG_M1_M8 [endoplasmic reticulum] => H+[endoplasmic reticulum] + GDP [endoplasmic reticulum] + phosphate [endoplasmic reticulum] + KLMA_40481_OG_M1_M8_COP_coated [endoplasmic reticulum]

5126. KLMA_40481_OG_M1_M8_COPII_common_ERGLA_Sec12p_Sar1p_Sec23p_Sec24p_Erv29p COPII formation
   KLMA_40481_OG_M1_M8_COP_coated [endoplasmic reticulum] => KLMA 40481 OG M1 M8 COP coated [cytoplasm]

5127. KLMA_40481_OG_M1_M8_COPII_common_ERGLA_Ypt1p_Uso1p_bug1p_Bet3p_Bet5p_Trs20p_Trs23p_Trs31p_Trs33p COPII fusion
   H2O [cytoplasm] + GTP [cytoplasm] + KLMA 40481 OG M1 M8 COP coated [cytoplasm] => H+ [cytoplasm] + phosphate [cytoplasm] + GDP [cytoplasm] + KLMA 40481 OG M1 M8[Golgi] [Golgi]

5128. KLMA 40481 OG M1 M9 ERAD misfold sec Kar2p complex
   20 H2O[endoplasmic reticulum] + 20 ATP [endoplasmic reticulum] + KLMA_40481_OG_M1_M9 [endoplasmic reticulum] => 20 H+[endoplasmic reticulum] + 20 phosphate [endoplasmic reticulum] + 20 ADP [endoplasmic reticulum] + KLMA_40481_OG_M1_M9_misf [endoplasmic reticulum]

5129. KLMA_40481_OG_M1_M9_ER demanosylation_s_ERAD3A_sec_Mns1p_complex
   4 H2O[endoplasmic reticulum] + KLMA_40481_OG_M1_M9_misf_G1 [endoplasmic reticulum] => 4 D-mannose [endoplasmic reticulum] + KLMA_40481_OG_M1_M9_misf_G2 [endoplasmic reticulum]

5130. KLMA_40481_OG_M1_M9_ERNG_FL_NG_Htm1p_Pdi1P complex ER demanosylation
   4 H2O[endoplasmic reticulum] + KLMA_40481_OG_M1_M9_misf_G2 [endoplasmic reticulum] => 4 D-mannose [endoplasmic reticulum] + KLMA_40481_OG_M1_M9_misf_G3 [endoplasmic reticulum]

5131. KLMA 40481 OG M1 M9 cycle accumulation sec acc kar2p complex
   200 H2O[endoplasmic reticulum] + 200 ATP [endoplasmic reticulum] + KLMA_40481_OG_M1_M9_misf2 [endoplasmic reticulum] => 200 H+[endoplasmic reticulum] + 200 phosphate [endoplasmic reticulum] + 200 ADP [endoplasmic reticulum] + KLMA_40481_OG_M1_M9_misfolding_acc [endoplasmic reticulum]

5132. KLMA_40599_ERNG_FLI_NG_Cwh41p_complex ER Glycan trimming I
   2 H2O[endoplasmic reticulum] + KLMA_40599_G3M9 [endoplasmic reticulum] => 2 D-glucose[endoplasmic reticulum] + KLMA_40599_G2M9 [endoplasmic reticulum]

5133. KLMA_40599_ERNG_FLII_NG_Rot2p_complex ER Glycan trimming II
   2 H2O[endoplasmic reticulum] + KLMA_40599_G2M9 [endoplasmic reticulum] => 2 D-glucose[endoplasmic reticulum] + KLMA_40599_G1M9 [endoplasmic reticulum]

5134. KLMA_40599_ERNG_FLIII_NG_Rot2p_complex ER Glycan trimming III
   2 H2O[endoplasmic reticulum] + KLMA_40599_G1M9 [endoplasmic reticulum] => 2 D-glucose[endoplasmic reticulum] + KLMA_40599_M9 [endoplasmic reticulum]

5135. KLMA_40599_ERNG_FLIV_NG_Mns1p_complex ER demanosylation I
   2 H2O[endoplasmic reticulum] + KLMA_40599_M9 [endoplasmic reticulum] => 2 D-mannose [endoplasmic reticulum] + KLMA_40599_M8 [endoplasmic reticulum]

5136. KLMA_40599_M8_COPII_TransM_ERGL1B_sec_Sec12p_Sar1p_Sec23p_Sec24p_Bet1p_Bos1p_complex Pre budding complex forming for soluble proteins
   H2O[endoplasmic reticulum] + GTP [endoplasmic reticulum] + KLMA_40599_M8 [endoplasmic reticulum] => H+[endoplasmic reticulum] + GDP [endoplasmic reticulum] + phosphate [endoplasmic reticulum] + KLMA_40599_M8_COP_coated [endoplasmic reticulum]

5137. KLMA_40599_M8_COPII_common_ERGLA_Sec12p_Sar1p_Sec23p_Sec24p_Erv29p COPII formation
   KLMA_40599_M8_COP_coated [endoplasmic reticulum] => KLMA 40599 M8 COP coated [cytoplasm]

5138. KLMA_40599_M8_COPII_common_ERGLA_Ypt1p_Uso1p_bug1p_Bet3p_Bet5p_Trs20p_Trs23p_Trs31p_Trs33p COPII fusion
   H2O [cytoplasm] + GTP [cytoplasm] + KLMA 40599 M8 COP coated [cytoplasm] => H+ [cytoplasm] + phosphate [cytoplasm] + GDP [cytoplasm] + KLMA 40599 M8[Golgi] [Golgi]

5139. KLMA 40599 M9 ERAD misfold sec Kar2p complex
   13 H2O[endoplasmic reticulum] + 13 ATP [endoplasmic reticulum] + KLMA_40599_M9 [endoplasmic reticulum] => 13 H+[endoplasmic reticulum] + 13 phosphate [endoplasmic reticulum] + 13 ADP [endoplasmic reticulum] + KLMA_40599_M9_misf [endoplasmic reticulum]

5140. KLMA_30116_GPI_the luminal part of the protein is attached to a GPI anchor via a phosphoethanolaminethe luminal part of the protein is attached to a GPI anchor via a phosphoethanolamine_GPIR_complex
   6-O-2-O-((2-aminoethyl)phosphoryl)-alpha-D-mannosyl-(1-2)-{alpha-D-mannosyl-2-O-((2-aminoethyl)phosphoryl)-(1-2)-alpha-D-mannosyl-(1-6)-2-O-((2-aminoethyl)phosphoryl)-alpha-D-mannosyl-(1-4)-alpha-D-glucosaminyl}-O-acyl-1-phosphatidyl-1D-myo-inositol [endoplasmic reticulum] + KLMA_30116 [endoplasmic reticulum] => H2O[endoplasmic reticulum] + KLMA_30116_GPI_G1 [endoplasmic reticulum]

5141. KLMA_30116_GPI_removes the acyl chain from the inositol_Bst1p
   KLMA_30116_GPI_G1 [endoplasmic reticulum] => palmitate [endoplasmic reticulum membrane] + KLMA_30116_GPI_G2 [endoplasmic reticulum]

5142. KLMA_30116_GPI_removal of the unsaturated acyl chain at the sn-2 position of diacylglycerol to form lyso-GPI_Per1p
   H2O[endoplasmic reticulum] + KLMA_30116_GPI_G2 [endoplasmic reticulum] => oleate [endoplasmic reticulum] + KLMA_30116_GPI_G3 [endoplasmic reticulum]

5143. KLMA_40599_M9_ER demanosylation_s_ERAD3A_sec_Mns1p_complex
   2 H2O[endoplasmic reticulum] + KLMA_40599_M9_misf_G1 [endoplasmic reticulum] => 2 D-mannose [endoplasmic reticulum] + KLMA_40599_M9_misf_G2 [endoplasmic reticulum]

5144. KLMA_40599_M9_ERNG_FL_NG_Htm1p_Pdi1P complex ER demanosylation
   2 H2O[endoplasmic reticulum] + KLMA_40599_M9_misf_G2 [endoplasmic reticulum] => 2 D-mannose [endoplasmic reticulum] + KLMA_40599_M9_misf_G3 [endoplasmic reticulum]

5145. KLMA 40599 M9 cycle accumulation sec acc kar2p complex
   130 H2O[endoplasmic reticulum] + 130 ATP [endoplasmic reticulum] + KLMA_40599_M9_misf2 [endoplasmic reticulum] => 130 H+[endoplasmic reticulum] + 130 phosphate [endoplasmic reticulum] + 130 ADP [endoplasmic reticulum] + KLMA_40599_M9_misfolding_acc [endoplasmic reticulum]

5146. KLMA 40601 ERAD misfold sec Kar2p complex
   16 H2O[endoplasmic reticulum] + 16 ATP [endoplasmic reticulum] + KLMA_40601 [endoplasmic reticulum] => 16 H+[endoplasmic reticulum] + 16 phosphate [endoplasmic reticulum] + 16 ADP [endoplasmic reticulum] + KLMA_40601_misf [endoplasmic reticulum]

5147. KLMA 40601 cycle accumulation sec acc kar2p complex
   160 H2O[endoplasmic reticulum] + 160 ATP [endoplasmic reticulum] + KLMA_40601_misf2 [endoplasmic reticulum] => 160 H+[endoplasmic reticulum] + 160 phosphate [endoplasmic reticulum] + 160 ADP [endoplasmic reticulum] + KLMA_40601_misfolding_acc [endoplasmic reticulum]

5148. KLMA_40601_s_COPII_normal_ERGL1A_sec_Sec12p_Sar1p_Sec23p_Sec24p_Erv29p_Bet1p_Bos1p_complex Pre budding complex forming for soluble proteins
   H2O[endoplasmic reticulum] + GTP [endoplasmic reticulum] + KLMA_40601 [endoplasmic reticulum] => H+[endoplasmic reticulum] + GDP [endoplasmic reticulum] + phosphate [endoplasmic reticulum] + KLMA_40601_COP_coated [endoplasmic reticulum]

5149. KLMA_40601_COPII_common_ERGLA_Sec12p_Sar1p_Sec23p_Sec24p_Erv29p COPII formation
   KLMA_40601_COP_coated [endoplasmic reticulum] => KLMA 40601 COP coated [cytoplasm]

5150. KLMA_40601_COPII_common_ERGLA_Ypt1p_Uso1p_bug1p_Bet3p_Bet5p_Trs20p_Trs23p_Trs31p_Trs33p COPII fusion
   H2O [cytoplasm] + GTP [cytoplasm] + KLMA 40601 COP coated [cytoplasm] => H+ [cytoplasm] + phosphate [cytoplasm] + GDP [cytoplasm] + KLMA_40601[Golgi] [Golgi]

5151. KLMA 40604 ERAD misfold sec Kar2p complex
   5 H2O[endoplasmic reticulum] + 5 ATP [endoplasmic reticulum] + KLMA_40604 [endoplasmic reticulum] => 5 H+[endoplasmic reticulum] + 5 phosphate [endoplasmic reticulum] + 5 ADP [endoplasmic reticulum] + KLMA_40604_misf [endoplasmic reticulum]

5152. KLMA 40604 cycle accumulation sec acc kar2p complex
   50 H2O[endoplasmic reticulum] + 50 ATP [endoplasmic reticulum] + KLMA_40604_misf2 [endoplasmic reticulum] => 50 H+[endoplasmic reticulum] + 50 phosphate [endoplasmic reticulum] + 50 ADP [endoplasmic reticulum] + KLMA_40604_misfolding_acc [endoplasmic reticulum]

5153. KLMA_40604_COPII_TransM_ERGL1B_sec_Sec12p_Sar1p_Sec23p_Sec24p_Bet1p_Bos1p_complex Pre budding complex forming for soluble proteins
   H2O[endoplasmic reticulum] + GTP [endoplasmic reticulum] + KLMA_40604 [endoplasmic reticulum] => H+[endoplasmic reticulum] + GDP [endoplasmic reticulum] + phosphate [endoplasmic reticulum] + KLMA_40604_COP_coated [endoplasmic reticulum]

5154. KLMA_40604_COPII_common_ERGLA_Sec12p_Sar1p_Sec23p_Sec24p_Erv29p COPII formation
   KLMA_40604_COP_coated [endoplasmic reticulum] => KLMA 40604 COP coated [cytoplasm]

5155. KLMA_40604_COPII_common_ERGLA_Ypt1p_Uso1p_bug1p_Bet3p_Bet5p_Trs20p_Trs23p_Trs31p_Trs33p COPII fusion
   H2O [cytoplasm] + GTP [cytoplasm] + KLMA 40604 COP coated [cytoplasm] => H+ [cytoplasm] + phosphate [cytoplasm] + GDP [cytoplasm] + KLMA_40604[Golgi] [Golgi]

5156. KLMA_50145_ERNG_FLI_NG_Cwh41p_complex ER Glycan trimming I
   H2O[endoplasmic reticulum] + KLMA_50145_G3M9 [endoplasmic reticulum] => D-glucose[endoplasmic reticulum] + KLMA_50145_G2M9 [endoplasmic reticulum]

5157. KLMA_50145_ERNG_FLII_NG_Rot2p_complex ER Glycan trimming II
   H2O[endoplasmic reticulum] + KLMA_50145_G2M9 [endoplasmic reticulum] => D-glucose[endoplasmic reticulum] + KLMA_50145_G1M9 [endoplasmic reticulum]

5158. KLMA_50145_ERNG_FLIII_NG_Rot2p_complex ER Glycan trimming III
   H2O[endoplasmic reticulum] + KLMA_50145_G1M9 [endoplasmic reticulum] => D-glucose[endoplasmic reticulum] + KLMA_50145_M9 [endoplasmic reticulum]

5159. KLMA_50145_ERNG_FLIV_NG_Mns1p_complex ER demanosylation I
   H2O[endoplasmic reticulum] + KLMA_50145_M9 [endoplasmic reticulum] => D-mannose [endoplasmic reticulum] + KLMA_50145_M8 [endoplasmic reticulum]

5160. KLMA_50145_M8_COPII_TransM_ERGL1B_sec_Sec12p_Sar1p_Sec23p_Sec24p_Bet1p_Bos1p_complex Pre budding complex forming for soluble proteins
   H2O[endoplasmic reticulum] + GTP [endoplasmic reticulum] + KLMA_50145_M8 [endoplasmic reticulum] => H+[endoplasmic reticulum] + GDP [endoplasmic reticulum] + phosphate [endoplasmic reticulum] + KLMA_50145_M8_COP_coated [endoplasmic reticulum]

5161. KLMA_50145_M8_COPII_common_ERGLA_Sec12p_Sar1p_Sec23p_Sec24p_Erv29p COPII formation
   KLMA_50145_M8_COP_coated [endoplasmic reticulum] => KLMA 50145 M8 COP coated [cytoplasm]

5162. KLMA_50145_M8_COPII_common_ERGLA_Ypt1p_Uso1p_bug1p_Bet3p_Bet5p_Trs20p_Trs23p_Trs31p_Trs33p COPII fusion
   H2O [cytoplasm] + GTP [cytoplasm] + KLMA 50145 M8 COP coated [cytoplasm] => H+ [cytoplasm] + phosphate [cytoplasm] + GDP [cytoplasm] + KLMA 50145 M8[Golgi] [Golgi]

5163. KLMA 50145 M9 ERAD misfold sec Kar2p complex
   5 H2O[endoplasmic reticulum] + 5 ATP [endoplasmic reticulum] + KLMA_50145_M9 [endoplasmic reticulum] => 5 H+[endoplasmic reticulum] + 5 phosphate [endoplasmic reticulum] + 5 ADP [endoplasmic reticulum] + KLMA_50145_M9_misf [endoplasmic reticulum]

5164. KLMA_50145_M9_ER demanosylation_s_ERAD3A_sec_Mns1p_complex
   H2O[endoplasmic reticulum] + KLMA_50145_M9_misf_G1 [endoplasmic reticulum] => D-mannose [endoplasmic reticulum] + KLMA_50145_M9_misf_G2 [endoplasmic reticulum]

5165. KLMA_50145_M9_ERNG_FL_NG_Htm1p_Pdi1P complex ER demanosylation
   H2O[endoplasmic reticulum] + KLMA_50145_M9_misf_G2 [endoplasmic reticulum] => D-mannose [endoplasmic reticulum] + KLMA_50145_M9_misf_G3 [endoplasmic reticulum]

5166. KLMA 50145 M9 cycle accumulation sec acc kar2p complex
   50 H2O[endoplasmic reticulum] + 50 ATP [endoplasmic reticulum] + KLMA_50145_M9_misf2 [endoplasmic reticulum] => 50 H+[endoplasmic reticulum] + 50 phosphate [endoplasmic reticulum] + 50 ADP [endoplasmic reticulum] + KLMA_50145_M9_misfolding_acc [endoplasmic reticulum]

5167. KLMA_50394_GPI_G6_M9_ER demanosylation_s_ERAD3A_sec_Mns1p_complex
   H2O[endoplasmic reticulum] + KLMA_50394_GPI_G6_M9_misf_G1 [endoplasmic reticulum] => D-mannose [endoplasmic reticulum] + KLMA_50394_GPI_G6_M9_misf_G2 [endoplasmic reticulum]

5168. KLMA_50394_GPI_G6_M9_ERNG_FL_NG_Htm1p_Pdi1P complex ER demanosylation
   H2O[endoplasmic reticulum] + KLMA_50394_GPI_G6_M9_misf_G2 [endoplasmic reticulum] => D-mannose [endoplasmic reticulum] + KLMA_50394_GPI_G6_M9_misf_G3 [endoplasmic reticulum]

Subsystem: Transport